Clostridium bartlettii DSM 16795 (cgj-tang/MAMBO_MCMC_run): Purine and Pyrimidine Biosynthesis
Organism: Intestinibacter bartlettii DSM 16795
21 reactions and 25 genes.
The model file names no subsystems; reactions are grouped by the subsystem or pathway that their identifiers have in BiGG, VMH, KEGG or MetaCyc, so a group may be only a fragment of its pathway.

- L-aspartate(1-) + GTP + IMP -> N6-(1,2-Dicarboxyethyl)-AMP + GDP + 2 proton + hydrogenphosphate in the cytosol. adenylosuccinate synthase (EC 6.3.4.4), encoded by 445973.7.peg.33 [g58].
- N6-(1,2-Dicarboxyethyl)-AMP <-> AMP + Fumarate in the cytosol. adenylsuccinate lyase (EC 4.3.2.2), encoded by 445973.7.peg.2019 [g57].
- (S)-2-[5-Amino-1-(5-phospho-D-ribosyl)imidazole-4-carboxamido]succinate <-> 5-Amino-1-(5-Phospho-D-ribosyl)imidazole-4-carboxamide + Fumarate in the cytosol. adenylosuccinate lyase (EC 4.3.2.2), encoded by 445973.7.peg.2019 [g57].
- 10-Formyltetrahydrofolate + 5-Amino-1-(5-Phospho-D-ribosyl)imidazole-4-carboxamide <-> 5-Formamido-1-(5-phospho-D-ribosyl)imidazole-4-carboxamide + 5,6,7,8-Tetrahydrofolate in the cytosol. phosphoribosylaminoimidazolecarboxamide formyltransferase (EC 2.1.2.3), encoded by 445973.7.peg.131 [g68].
- Water + IMP <-> 5-Formamido-1-(5-phospho-D-ribosyl)imidazole-4-carboxamide in the cytosol. IMP cyclohydrolase (EC 3.5.4.10), encoded by 445973.7.peg.130 [g364].
- (S)-dihydroorotate + Fumarate -> Orotate + Succinate in the cytosol. Fumarate dependent DHORD (EC 1.3.98.1), no gene assigned.
- L-aspartate(1-) + Carbamoyl phosphate -> N-Carbamoyl-L-aspartate + proton + hydrogenphosphate in the cytosol. aspartate carbamoyltransferase (EC 2.1.3.2), encoded by 445973.7.peg.606 [g107].
- (S)-dihydroorotate + Water <-> N-Carbamoyl-L-aspartate + proton in the cytosol. dihydroorotase (EC 3.5.2.3), encoded by 445973.7.peg.1525 [g205].
- ATP + L-glutamine + Water + UTP -> ADP + CTP + L-glutamate(1-) + 2 proton + hydrogenphosphate in the cytosol. CTP synthase (glutamine) (EC 6.3.4.2), encoded by 445973.7.peg.1949 [g168].
- (S)-dihydroorotate + Ubiquinone-8 -> Orotate + Ubiquinol-8 in the cytosol. dihydoorotic acid dehydrogenase (quinone8) (EC 1.3.5.2), encoded by 0000000.0.peg.604 [g201] and 0000000.0.peg.605 [g202].
- (S)-dihydroorotate + Menaquinone 8 -> Menaquinol 8 + Orotate in the cytosol. dihydroorotic acid (menaquinone-8) (EC 1.3.5.2), encoded by 445973.7.peg.604 [g203] and 445973.7.peg.605 [g204].
- (S)-dihydroorotate + O2 -> Hydrogen peroxide + Orotate in the cytosol. (S)-Dihydroorotateoxygen oxidoreductase (EC 1.3.3.1), encoded by 0000000.0.peg.604 [g201] and 0000000.0.peg.605 [g202].
- L-glutamine + Water + 5-Phospho-alpha-D-ribose 1-diphosphate -> L-glutamate(1-) + Diphosphate + 5-Phospho-beta-D-ribosylamine in the cytosol. glutamine phosphoribosyldiphosphate amidotransferase (EC 2.4.2.14), encoded by 445973.7.peg.552 [g309].
- Water + IMP + Nicotinamide adenine dinucleotide -> proton + Nicotinamide adenine dinucleotide - reduced + Xanthosine 5'-phosphate in the cytosol. IMP dehydrogenase (EC 1.1.1.205), encoded by 445973.7.peg.585 [g365].
- ATP + L-glutamine + Water + Xanthosine 5'-phosphate -> AMP + L-glutamate(1-) + GMP + 2 proton + Diphosphate in the cytosol. GMP synthase (EC 6.3.5.2), encoded by 445973.7.peg.584 [g324].
- dATP + GMP <-> dADP + GDP in the cytosol. guanylate kinase (GMPdATP) (EC 2.7.4.8), encoded by 0000000.0.peg.1342 [g193].
- proton + Orotidine 5'-phosphate -> carbon dioxide + UMP in the cytosol. orotidine-5'-phosphate decarboxylase (EC 4.1.1.23), encoded by 445973.7.peg.182 [g428].
- 5-amino-1-(5-phospho-D-ribosyl)imidazole-4-carboxylate + L-aspartate(1-) + ATP -> (S)-2-[5-Amino-1-(5-phospho-D-ribosyl)imidazole-4-carboxamido]succinate + ADP + proton + hydrogenphosphate in the cytosol. phosphoribosylaminoimidazolesuccinocarboxamide synthase (EC 6.3.2.6), encoded by 445973.7.peg.553 [g484].
- ATP + N2-Formyl-N1-(5-phospho-D-ribosyl)glycinamide + L-glutamine + Water -> ADP + 2-(Formamido)-N1-(5-phospho-D-ribosyl)acetamidine + L-glutamate(1-) + proton + hydrogenphosphate in the cytosol. phosphoribosylformylglycinamidine synthase (EC 1.1.1.21), encoded by 445973.7.peg.548 [g485].
- ATP + 2-(Formamido)-N1-(5-phospho-D-ribosyl)acetamidine -> ADP + 5-amino-1-(5-phospho-D-ribosyl)imidazole + 2 proton + hydrogenphosphate in the cytosol. phosphoribosylaminoimidazole synthase (EC 6.3.3.1), encoded by 445973.7.peg.551 [g482].
- alpha-D-Ribose 5-phosphate + uracil <-> Water + Pseudouridine 5-phosphate in the cytosol. yUMP synthetase (EC 4.2.1.70), encoded by (0000000.0.peg.125 [g595] and 0000000.0.peg.1258 [g596] and 0000000.0.peg.1361 [g597] and 0000000.0.peg.1837 [g598] and 0000000.0.peg.2036 [g599]) or (0000000.0.peg.1584 [g600] and 0000000.0.peg.2036 [g599]).